One subsystem of Gut microbiome atlas model msp_0856, a genome-scale metabolic model of [Clostridium] sp. 28 17 & CAG:470 (metagenomic species pangenome msp_0856): 8 reactions.
The model file names no subsystems; reactions are grouped by the subsystem or pathway that their identifiers have in BiGG, VMH, KEGG or MetaCyc, so a group may be only a fragment of its pathway.

- NADPH + 2-Oxoglutarate + L-Glutamine + H+ → NADP + 2 L-Glutamate in the cytosol. L-Glutamate:NADP+ oxidoreductase (transaminating) (EC 1.4.1.13), no gene assigned.
- L-Glutamate + H+ → CO2 + GABA in the cytosol. L-Glutamate 1-carboxy-lyase (EC 4.1.1.15, 4.1.1.19), no gene assigned.
- 2-Oxoglutarate + GABA ⇌ L-Glutamate + 4-Oxobutanoate in the cytosol. 4-Aminobutanoate:2-oxoglutarate aminotransferase (EC 2.6.1.19), no gene assigned.
- 2-Oxoglutarate + L-Aspartate ⇌ L-Glutamate + Oxaloacetate in the cytosol. L-Aspartate:2-oxoglutarate aminotransferase (EC 2.6.1.1), no gene assigned.
- NADPH + NH3 + 2-Oxoglutarate + H+ → H2O + NADP + L-Glutamate in the cytosol. L-Glutamate:NADP+ oxidoreductase (deaminating) (EC 1.4.1.3, 1.4.1.4), no gene assigned.
- H2O + ATP + L-Aspartate + L-Glutamine → PPi + AMP + L-Glutamate + L-Asparagine in the cytosol. L-aspartate:L-glutamine amido-ligase (AMP-forming) (EC 6.3.5.4), no gene assigned.
- L-Glutamine + D-fructose-6-phosphate → L-Glutamate + D-Glucosamine phosphate in the cytosol. L-Glutamine:D-fructose-6-phosphate aminotransferase (hexose (EC 2.6.1.16), no gene assigned.
- ATP + L-Aspartate + Citrulline ⇌ PPi + AMP + L-Argininosuccinate in the cytosol. L-Citrulline:L-aspartate ligase (AMP-forming) (EC 6.3.4.5), no gene assigned.

Subsystem: Alanine, aspartate and glutamate metabolism